One subsystem of Achromobacter xylosoxidans GCA_900009115.1 (cristalzucsd/Achromobacter_xylosoxidans), a genome-scale metabolic model of Achromobacter xylosoxidans: 6 reactions and 8 genes.
The model file names no subsystems; reactions are grouped by the subsystem or pathway that their identifiers have in BiGG, VMH, KEGG or MetaCyc, so a group may be only a fragment of its pathway.

- Dihydroxyacetone phosphate => Phosphate + Methylglyoxal in the cytoplasm. Methylglyoxal synthase (EC 4.2.3.3), encoded by G_CUR69547__46__1. Rhea 17939, 17938; KEGG R01016; MetaNetX MNXR101551.
- Reduced glutathione + Methylglyoxal => (R)-S-Lactoylglutathione in the cytoplasm. Lactoylglutathione lyase (EC 4.4.1.5), encoded by G_CUR65512__46__1. Rhea 19071, 19072; KEGG R02530; MetaNetX MNXR100355.
- (R)-S-Lactoylglutathione + H2O => H+ + Reduced glutathione + D-Lactate in the cytoplasm. Hydroxyacylglutathione hydrolase (EC 3.1.2.6), encoded by G_CUR65667__46__1. Rhea 25246, 25247; KEGG R01736; MetaNetX MNXR100353.
- H+ + Methylglyoxal + NADPH => NADP+ + Acetol cytosol in the cytoplasm. Aldose reductase (methylglyoxal) (EC 1.1.1.-), encoded by G_CUR67282__46__1 or G_CUR67983__46__1 or G_CUR67746__46__1. Rhea 27986, 27988; KEGG R02528; MetaNetX MNXR95788.
- H+ + Methylglyoxal + NADH => NAD+ + D-Lactaldehyde in the cytoplasm. D-Lactaldehyde:NAD+ 1-oxidoreductase (EC 1.1.1.79, 1.1.1.78), encoded by G_CUR69995__46__1. Rhea 24531, 24529; KEGG R02527; MetaNetX MNXR101008.
- H+ + Methylglyoxal + NADH => NAD+ + Acetol cytosol in the cytoplasm. Aldose reductase (methylglyoxal) (nadh), encoded by G_CUR67487__46__1.

Genes: G_CUR65512__46__1, G_CUR67282__46__1, G_CUR67983__46__1, G_CUR67746__46__1, G_CUR69995__46__1, G_CUR69547__46__1, G_CUR67487__46__1, G_CUR65667__46__1

Subsystem: Methylglyoxal Metabolism